# Carbon metabolism - Enterobacter kobei DSM 13645
KEGG pathway ekb01200
Organism: Enterobacter kobei DSM 13645 (Prokaryotes > Bacteria > Enterobacteria > Enterobacter)
Projected from a reference pathway through KEGG orthologs, so not all of it need apply to this organism.
Only part of this genome's gene assignments is listed here.
Class: Pathway map

Carbon metabolism is the most basic aspect of life. This map presents an overall view of central carbon metabolism, where the number of carbons is shown for each compound denoted by a circle, excluding a cofactor (CoA, CoM, THF, or THMPT) that is replaced by an asterisk. The map contains carbon utilization pathways of glycolysis (map00010), pentose phosphate pathway (map00030), and citrate cycle (map00020), and six known carbon fixation pathways (map00710 and map00720) as well as some pathways of methane metabolism (map00680). The six carbon fixation pathways are: (1) reductive pentose phosphate cycle (Calvin cycle) in plants and cyanobacteria that perform oxygenic photosynthesis, (2) reductive citrate cycle in photosynthetic green sulfur bacteria and some chemolithoautotrophs, (3) 3-hydroxypropionate bi-cycle in photosynthetic green nonsulfur bacteria, two variants of 4-hydroxybutyrate pathways in Crenarchaeota called (4) hydroxypropionate-hydroxybutyrate cycle and (5) dicarboxylate-hydroxybutyrate cycle, and (6) reductive acetyl-CoA pathway in methanogenic bacteria.

## Pentose phosphate pathway (Pentose phosphate cycle) (module M00004, complete in this genome)
Step 1: beta-D-Glucose 6-phosphate => D-Glucono-1,5-lactone 6-phosphate. beta-D-Glucose 6-phosphate + NADP+ <=> D-Glucono-1,5-lactone 6-phosphate + NADPH + H+ (R02736, EC 1.1.1.363, 1.1.1.49). Catalysed by glucose-6-phosphate 1-dehydrogenase: BFV64_13690. Alternatively: beta-D-Glucose 6-phosphate + NAD+ <=> D-Glucono-1,5-lactone 6-phosphate + NADH + H+ (R10907, EC 1.1.1.363). Catalysed by glucose-6-phosphate 1-dehydrogenase: BFV64_13690.
Step 2: D-Glucono-1,5-lactone 6-phosphate => 6-Phospho-D-gluconate. D-Glucono-1,5-lactone 6-phosphate + H2O <=> 6-Phospho-D-gluconate (R02035, EC 3.1.1.31). Catalysed by 6-phosphogluconolactonase: BFV64_02125, BFV64_06480.
Step 3: 6-Phospho-D-gluconate => D-Ribulose 5-phosphate. 6-Phospho-D-gluconate + NADP+ <=> D-Ribulose 5-phosphate + CO2 + NADPH + H+ (R01528, EC 1.1.1.44). Catalysed by 6-phosphogluconate dehydrogenase: BFV64_14625. Alternatively: 6-Phospho-D-gluconate + NAD+ <=> D-Ribulose 5-phosphate + CO2 + NADH + H+ (R10221, EC 1.1.1.343). Catalysed by 6-phosphogluconate dehydrogenase: BFV64_14625.
Step 4: D-Ribulose 5-phosphate <=> D-Xylulose 5-phosphate (R01529, EC 5.1.3.1). Catalysed by ribulose-phosphate 3-epimerase: BFV64_21855.
Step 5: From the product of step 3: D-Ribulose 5-phosphate <=> D-Ribose 5-phosphate. D-Ribose 5-phosphate <=> D-Ribulose 5-phosphate (R01056, EC 5.3.1.6). Catalysed by ribose 5-phosphate isomerase A: BFV64_19090.
Step 6: D-Ribose 5-phosphate + D-Xylulose 5-phosphate <=> Sedoheptulose 7-phosphate + D-Glyceraldehyde 3-phosphate. Sedoheptulose 7-phosphate + D-Glyceraldehyde 3-phosphate <=> D-Ribose 5-phosphate + D-Xylulose 5-phosphate (R01641, EC 2.2.1.1). Catalysed by transketolase: BFV64_15750, BFV64_15755, BFV64_16265, BFV64_19130.
Step 7: Sedoheptulose 7-phosphate + D-Glyceraldehyde 3-phosphate <=> D-Erythrose 4-phosphate + D-Fructose 6-phosphate (R08575, EC 2.2.1.2). Catalysed by transaldolase: BFV64_03065, BFV64_16260.
Step 8: D-Erythrose 4-phosphate + D-Xylulose 5-phosphate <=> D-Fructose 6-phosphate + D-Glyceraldehyde 3-phosphate. D-Fructose 6-phosphate + D-Glyceraldehyde 3-phosphate <=> D-Erythrose 4-phosphate + D-Xylulose 5-phosphate (R01067, EC 2.2.1.1). Catalysed by transketolase: BFV64_15750, BFV64_15755, BFV64_16265, BFV64_19130.
Step 9: D-Fructose 6-phosphate <=> alpha-D-Glucose 6-phosphate. alpha-D-Glucose 6-phosphate <=> D-Fructose 6-phosphate (R13199, EC 5.3.1.9). Catalysed by glucose-6-phosphate isomerase: BFV64_01135.
Step 10: alpha-D-Glucose 6-phosphate <=> beta-D-Glucose 6-phosphate (R02739, EC 5.3.1.9). Catalysed by glucose-6-phosphate isomerase: BFV64_01135.

## Glycolysis (Embden-Meyerhof pathway), glucose => pyruvate (module M00001, complete in this genome)
Step 1: alpha-D-Glucose => alpha-D-Glucose 6-phosphate. ATP + alpha-D-Glucose <=> ADP + alpha-D-Glucose 6-phosphate (R01786, EC 2.7.1.2). Catalysed by glucokinase: BFV64_16035.
Step 2: alpha-D-Glucose 6-phosphate <=> D-Fructose 6-phosphate. Reaction R13199 (BFV64_01135), as in step 9 of module M00004.
Step 3: D-Fructose 6-phosphate => D-Fructose 1,6-bisphosphate. ATP + D-Fructose 6-phosphate <=> ADP + D-Fructose 1,6-bisphosphate (R00756, EC 2.7.1.11). Catalysed by 6-phosphofructokinase 1: BFV64_23035; 6-phosphofructokinase 2: BFV64_09225.
Step 4: D-Fructose 1,6-bisphosphate <=> Glycerone phosphate + D-Glyceraldehyde 3-phosphate (R01068, EC 4.1.2.13). Catalysed by fructose-bisphosphate aldolase, class II: BFV64_19115; fructose-bisphosphate aldolase, class I: BFV64_14890.
Step 5: Glycerone phosphate <=> D-Glyceraldehyde 3-phosphate. D-Glyceraldehyde 3-phosphate <=> Glycerone phosphate (R01015, EC 5.3.1.1). Catalysed by triosephosphate isomerase (TIM): BFV64_23015.
Step 6: D-Glyceraldehyde 3-phosphate <=> 3-Phospho-D-glyceroyl phosphate. D-Glyceraldehyde 3-phosphate + Orthophosphate + NAD+ <=> 3-Phospho-D-glyceroyl phosphate + NADH + H+ (R01061, EC 1.2.1.12). Catalysed by glyceraldehyde 3-phosphate dehydrogenase (phosphorylating): BFV64_09000, BFV64_11010, BFV64_13335.
Step 7: 3-Phospho-D-glyceroyl phosphate <=> 3-Phospho-D-glycerate. ATP + 3-Phospho-D-glycerate <=> ADP + 3-Phospho-D-glyceroyl phosphate (R01512, EC 2.7.2.3). Catalysed by phosphoglycerate kinase: BFV64_19120.
Step 8: 3-Phospho-D-glycerate <=> 2-Phospho-D-glycerate. 2-Phospho-D-glycerate <=> 3-Phospho-D-glycerate (R01518, EC 5.4.2.11, 5.4.2.12). Catalysed by 2,3-bisphosphoglycerate-dependent phosphoglycerate mutase: gpmA (BFV64_06420); 2,3-bisphosphoglycerate-independent phosphoglycerate mutase: BFV64_00555; 2,3-bisphosphoglycerate-dependent phosphoglycerate mutase: BFV64_02995.
Step 9: 2-Phospho-D-glycerate <=> Phosphoenolpyruvate. 2-Phospho-D-glycerate <=> Phosphoenolpyruvate + H2O (R00658, EC 4.2.1.11). Catalysed by enolase 1/2/3: BFV64_18580.
Step 10: Phosphoenolpyruvate => Pyruvate. ATP + Pyruvate <=> ADP + Phosphoenolpyruvate (R00200, EC 2.7.1.40). Catalysed by pyruvate kinase: BFV64_09525, BFV64_13700.

## Citrate cycle (TCA cycle, Krebs cycle) (module M00009, complete in this genome)
Step 1: Acetyl-CoA + Oxaloacetate <=> Citrate. Citrate + CoA <=> Acetyl-CoA + H2O + Oxaloacetate (R00351, EC 2.3.3.1). Catalysed by citrate synthase: BFV64_06250.
Step 2: Citrate => Isocitrate. Citrate <=> cis-Aconitate + H2O (R01325, EC 4.2.1.3). Catalysed by aconitate hydratase 2 / 2-methylisocitrate dehydratase: BFV64_03535; aconitate hydratase A / 2-methylisocitrate dehydratase: BFV64_12410. Then: Isocitrate <=> cis-Aconitate + H2O (R01900, EC 4.2.1.3). Catalysed by aconitate hydratase 2 / 2-methylisocitrate dehydratase: BFV64_03535; aconitate hydratase A / 2-methylisocitrate dehydratase: BFV64_12410. Alternatively: Citrate <=> Isocitrate (R01324, EC 4.2.1.3). Catalysed by aconitate hydratase 2 / 2-methylisocitrate dehydratase: BFV64_03535; aconitate hydratase A / 2-methylisocitrate dehydratase: BFV64_12410.
Step 3: Isocitrate => 2-Oxoglutarate. Isocitrate + NADP+ <=> Oxalosuccinate + NADPH + H+ (R01899, EC 1.1.1.42). Catalysed by isocitrate dehydrogenase: BFV64_08910. Then: Oxalosuccinate <=> 2-Oxoglutarate + CO2 (R00268, EC 1.1.1.42). Catalysed by isocitrate dehydrogenase: BFV64_08910. Alternatively: Isocitrate + NADP+ <=> 2-Oxoglutarate + CO2 + NADPH + H+ (R00267, EC 1.1.1.42). Catalysed by isocitrate dehydrogenase: BFV64_08910.
Step 4: 2-Oxoglutarate + Enzyme N6-(lipoyl)lysine => [Dihydrolipoyllysine-residue succinyltransferase] S-succinyldihydrolipoyllysine. 2-Oxoglutarate + Thiamin diphosphate <=> 3-Carboxy-1-hydroxypropyl-ThPP + CO2 (R00621, EC 1.2.4.2). Catalysed by 2-oxoglutarate dehydrogenase E1 component: BFV64_06275. Then: 3-Carboxy-1-hydroxypropyl-ThPP + Enzyme N6-(lipoyl)lysine <=> [Dihydrolipoyllysine-residue succinyltransferase] S-succinyldihydrolipoyllysine + Thiamin diphosphate (R03316, EC 1.2.4.2). Catalysed by 2-oxoglutarate dehydrogenase E1 component: BFV64_06275. Alternatively: 2-Oxoglutarate + Enzyme N6-(lipoyl)lysine <=> [Dihydrolipoyllysine-residue succinyltransferase] S-succinyldihydrolipoyllysine + CO2 (R01700, EC 1.2.4.2). Catalysed by 2-oxoglutarate dehydrogenase E1 component: BFV64_06275.
Step 5: [Dihydrolipoyllysine-residue succinyltransferase] S-succinyldihydrolipoyllysine => Succinyl-CoA + Enzyme N6-(dihydrolipoyl)lysine. Succinyl-CoA + Enzyme N6-(dihydrolipoyl)lysine <=> CoA + [Dihydrolipoyllysine-residue succinyltransferase] S-succinyldihydrolipoyllysine (R02570, EC 2.3.1.61). Catalysed by 2-oxoglutarate dehydrogenase E2 component (dihydrolipoamide succinyltransferase): BFV64_06280.
Step 6: Enzyme N6-(dihydrolipoyl)lysine => Enzyme N6-(lipoyl)lysine. Enzyme N6-(dihydrolipoyl)lysine + NAD+ <=> Enzyme N6-(lipoyl)lysine + NADH + H+ (R07618, EC 1.8.1.4). Catalysed by dihydrolipoyl dehydrogenase: BFV64_03515.
Step 7: Succinyl-CoA <=> Succinate. ATP + Succinate + CoA <=> ADP + Orthophosphate + Succinyl-CoA (R00405, EC 6.2.1.5). Catalysed by succinyl-CoA synthetase alpha subunit: BFV64_06290; succinyl-CoA synthetase beta subunit: BFV64_06285.
Step 8: Succinate <=> Fumarate. Quinone + Succinate <=> Hydroquinone + Fumarate (R02164, EC 1.3.5.1). Catalysed by succinate dehydrogenase flavoprotein subunit: BFV64_06265; succinate dehydrogenase iron-sulfur subunit: BFV64_06270; succinate dehydrogenase cytochrome b subunit: sdhC (BFV64_06255); succinate dehydrogenase membrane anchor subunit: BFV64_06260; succinate dehydrogenase flavoprotein subunit: BFV64_01655; succinate dehydrogenase iron-sulfur subunit: BFV64_01650; succinate dehydrogenase subunit C: BFV64_01645; succinate dehydrogenase subunit D: BFV64_01640.
Step 9: Fumarate <=> (S)-Malate. (S)-Malate <=> Fumarate + H2O (R01082, EC 4.2.1.2). Catalysed by fumarate hydratase, class I: BFV64_10205, BFV64_14365; fumarate hydratase, class II: BFV64_10210.
Step 10: (S)-Malate => Oxaloacetate. (S)-Malate + NAD+ <=> Oxaloacetate + NADH + H+ (R00342, EC 1.1.1.37). Catalysed by malate dehydrogenase: BFV64_21085. Alternatively: (S)-Malate + Quinone <=> Oxaloacetate + Hydroquinone (R00361, EC 1.1.5.4). Catalysed by malate dehydrogenase (quinone): BFV64_15440.

## Glyoxylate cycle (module M00012, complete in this genome)
Step 1: Acetyl-CoA + Oxaloacetate <=> Citrate. Reaction R00351 (BFV64_06250), as in step 1 of module M00009.
Step 2: Citrate => cis-Aconitate. Reaction R01325 (BFV64_03535, BFV64_12410), as in step 2 of module M00009.
Step 3: cis-Aconitate => Isocitrate. Reaction R01900 (BFV64_03535, BFV64_12410), as in step 2 of module M00009.
Step 4: Isocitrate => Glyoxylate. Isocitrate <=> Succinate + Glyoxylate (R00479, EC 4.1.3.1). Catalysed by isocitrate/methylisocitrate lyase: BFV64_01080.
Step 5: Acetyl-CoA + Glyoxylate <=> (S)-Malate. (S)-Malate + CoA <=> Acetyl-CoA + H2O + Glyoxylate (R00472, EC 2.3.3.9). Catalysed by malate synthase: BFV64_01075.
Step 6: (S)-Malate <=> Oxaloacetate. Reaction R00342 (BFV64_21085), as in step 10 of module M00009.

## Entner-Doudoroff pathway, glucose-6P => glyceraldehyde-3P + pyruvate (module M00008, complete in this genome)
Step 1: beta-D-Glucose 6-phosphate => D-Glucono-1,5-lactone 6-phosphate. Reaction R02736 (BFV64_13690), as in step 1 of module M00004.
Step 2: D-Glucono-1,5-lactone 6-phosphate => 6-Phospho-D-gluconate. Reaction R02035 (BFV64_02125, BFV64_06480), as in step 2 of module M00004.
Step 3: 6-Phospho-D-gluconate => 2-Dehydro-3-deoxy-6-phospho-D-gluconate. 6-Phospho-D-gluconate <=> 2-Dehydro-3-deoxy-6-phospho-D-gluconate + H2O (R02036, EC 4.2.1.12). Catalysed by phosphogluconate dehydratase: BFV64_13685.
Step 4: 2-Dehydro-3-deoxy-6-phospho-D-gluconate <=> D-Glyceraldehyde 3-phosphate + Pyruvate (R05605, EC 4.1.2.14). Catalysed by 2-dehydro-3-deoxyphosphogluconate aldolase / (4S)-4-hydroxy-2-oxoglutarate aldolase: BFV64_13680.

## Glycine cleavage system (module M00621, complete in this genome)
Step 1: Glycine + Lipoylprotein <=> [Protein]-S8-aminomethyldihydrolipoyllysine + CO2 (R03425, EC 1.4.4.2). Catalysed by glycine cleavage system P protein (glycine dehydrogenase): BFV64_19035.
Step 2: [Protein]-S8-aminomethyldihydrolipoyllysine + Tetrahydrofolate <=> Dihydrolipoylprotein + 5,10-Methylenetetrahydrofolate + Ammonia (R04125, EC 2.1.2.10). Catalysed by glycine cleavage system T protein (aminomethyltransferase): gcvT (BFV64_19045).
Step 3: Dihydrolipoylprotein => Lipoylprotein. Dihydrolipoylprotein + NAD+ <=> Lipoylprotein + NADH + H+ (R03815, EC 1.8.1.4). Catalysed by dihydrolipoyl dehydrogenase: BFV64_03515.
Step 4: From the substrate of step 2: Glycine + Tetrahydrofolate => Ammonia + 5,10-Methylenetetrahydrofolate. Glycine + Tetrahydrofolate + NAD+ <=> 5,10-Methylenetetrahydrofolate + Ammonia + CO2 + NADH + H+ (R01221, EC 1.4.1.27). Catalysed by glycine cleavage system P protein (glycine dehydrogenase): BFV64_19035; dihydrolipoyl dehydrogenase: BFV64_03515; glycine cleavage system T protein (aminomethyltransferase): gcvT; glycine cleavage system H protein: BFV64_19040.

## Serine biosynthesis, glycerate-3P => serine (module M00020, complete in this genome)
Step 1: 3-Phospho-D-glycerate => 3-Phosphonooxypyruvate. 3-Phospho-D-glycerate + NAD+ <=> 3-Phosphonooxypyruvate + NADH + H+ (R01513, EC 1.1.1.95). Catalysed by D-3-phosphoglycerate dehydrogenase / 2-oxoglutarate reductase: BFV64_19085.
Step 2: 3-Phosphonooxypyruvate => O-Phospho-L-serine. O-Phospho-L-serine + 2-Oxoglutarate <=> 3-Phosphonooxypyruvate + L-Glutamate (R04173, EC 2.6.1.52). Catalysed by phosphoserine aminotransferase: BFV64_07320.
Step 3: O-Phospho-L-serine => L-Serine. O-Phospho-L-serine + H2O <=> L-Serine + Orthophosphate (R00582, EC 3.1.3.3). Catalysed by phosphoserine phosphatase: BFV64_02950.

## Pyruvate oxidation, pyruvate => acetyl-CoA (module M00307, complete in this genome)
Step 1: Pyruvate + Thiamin diphosphate => 2-(alpha-Hydroxyethyl)thiamine diphosphate. Pyruvate + Thiamin diphosphate <=> 2-(alpha-Hydroxyethyl)thiamine diphosphate + CO2 (R00014, EC 1.2.4.1). Catalysed by pyruvate dehydrogenase E1 component: BFV64_03505.
Step 2: 2-(alpha-Hydroxyethyl)thiamine diphosphate + Enzyme N6-(lipoyl)lysine <=> [Dihydrolipoyllysine-residue acetyltransferase] S-acetyldihydrolipoyllysine + Thiamin diphosphate (R03270, EC 1.2.4.1). Catalysed by pyruvate dehydrogenase E1 component: BFV64_03505.
Step 3: [Dihydrolipoyllysine-residue acetyltransferase] S-acetyldihydrolipoyllysine => Acetyl-CoA + Enzyme N6-(dihydrolipoyl)lysine. Acetyl-CoA + Enzyme N6-(dihydrolipoyl)lysine <=> CoA + [Dihydrolipoyllysine-residue acetyltransferase] S-acetyldihydrolipoyllysine (R02569, EC 2.3.1.12). Catalysed by pyruvate dehydrogenase E2 component (dihydrolipoyllysine-residue acetyltransferase): aceF (BFV64_03510).
Alternative to steps 1-3: Pyruvate => Acetyl-CoA. Pyruvate + CoA + NAD+ <=> Acetyl-CoA + CO2 + NADH + H+ (R00209, EC 1.2.1.104). Catalysed by pyruvate dehydrogenase E1 component: BFV64_03505; dihydrolipoyl dehydrogenase: BFV64_03515; pyruvate dehydrogenase E2 component (dihydrolipoyllysine-residue acetyltransferase): aceF. Alternatively: 2 Reduced ferredoxin + Acetyl-CoA + CO2 + 2 H+ <=> 2 Oxidized ferredoxin + Pyruvate + CoA (R01196, EC 1.2.7.1). Catalysed by pyruvate-ferredoxin/flavodoxin oxidoreductase: BFV64_12095. Alternatively: Pyruvate + CoA + Oxidized flavodoxin <=> Acetyl-CoA + CO2 + Reduced flavodoxin (R10866, EC 1.2.8.1). Catalysed by pyruvate-ferredoxin/flavodoxin oxidoreductase: BFV64_12095.
Step 4: Enzyme N6-(dihydrolipoyl)lysine => Enzyme N6-(lipoyl)lysine. Reaction R07618 (BFV64_03515), as in step 6 of module M00009.

## Cysteine biosynthesis, serine => cysteine (module M00021, complete in this genome)
Step 1: L-Serine => O-Acetyl-L-serine. L-Serine + Acetyl-CoA <=> O-Acetyl-L-serine + CoA (R00586, EC 2.3.1.30). Catalysed by serine O-acetyltransferase: BFV64_00580.
Step 2: O-Acetyl-L-serine + Hydrogen sulfide => L-Cysteine. O-Acetyl-L-serine + Hydrogen sulfide <=> L-Cysteine + Acetate (R00897, EC 2.5.1.47). Catalysed by cysteine synthase: BFV64_16175.

## Phosphate acetyltransferase-acetate kinase pathway, acetyl-CoA => acetate (module M00579, complete in this genome)
Step 1: Acetyl-CoA <=> Acetyl phosphate. Acetyl-CoA + Orthophosphate <=> CoA + Acetyl phosphate (R00230, EC 2.3.1.8). Catalysed by phosphate acetyltransferase: BFV64_15740.
Step 2: Acetyl phosphate <=> Acetate. ATP + Acetate <=> ADP + Acetyl phosphate (R00315, EC 2.7.2.1). Catalysed by acetate kinase: BFV64_15735.

## Reductive pentose phosphate cycle (Calvin cycle) (module M00165, partly present)
Step 1: CO2 + D-Ribulose 1,5-bisphosphate => 3-Phospho-D-glycerate. Reaction R00024.
Step 2: 3-Phospho-D-glycerate <=> 3-Phospho-D-glyceroyl phosphate. Reaction R01512 (BFV64_19120), as in step 7 of module M00001.
Step 3: 3-Phospho-D-glyceroyl phosphate <=> D-Glyceraldehyde 3-phosphate. Reaction R01061 (BFV64_09000, BFV64_11010, BFV64_13335), as in step 6 of module M00001.
Step 4: D-Glyceraldehyde 3-phosphate <=> Glycerone phosphate. Reaction R01015 (BFV64_23015), as in step 5 of module M00001.
Step 5: D-Glyceraldehyde 3-phosphate + Glycerone phosphate <=> D-Fructose 1,6-bisphosphate. Reaction R01068 (BFV64_19115, BFV64_14890), as in step 4 of module M00001.
Step 6: D-Fructose 1,6-bisphosphate => D-Fructose 6-phosphate. D-Fructose 1,6-bisphosphate + H2O <=> D-Fructose 6-phosphate + Orthophosphate (R00762, EC 3.1.3.11). Catalysed by fructose-1,6-bisphosphatase II: BFV64_22995; fructose-1,6-bisphosphatase I: BFV64_02060.
Step 7: D-Fructose 6-phosphate + D-Glyceraldehyde 3-phosphate <=> D-Erythrose 4-phosphate + D-Xylulose 5-phosphate. Reaction R01067 (BFV64_15750, BFV64_15755, BFV64_16265, BFV64_19130), as in step 8 of module M00004.
Step 8: D-Erythrose 4-phosphate + Glycerone phosphate => Sedoheptulose 1,7-bisphosphate. Sedoheptulose 1,7-bisphosphate <=> Glycerone phosphate + D-Erythrose 4-phosphate (R01829, EC 4.1.2.13). Catalysed by fructose-bisphosphate aldolase, class II: BFV64_19115; fructose-bisphosphate aldolase, class I: BFV64_14890.
Step 9: From the product of step 7: D-Erythrose 4-phosphate + D-Fructose 6-phosphate <=> Sedoheptulose 7-phosphate + D-Glyceraldehyde 3-phosphate. Reaction R08575 (BFV64_03065, BFV64_16260), as in step 7 of module M00004.
Step 10: From the product of step 8: Sedoheptulose 1,7-bisphosphate => Sedoheptulose 7-phosphate. Reaction R01845.
Step 11: Sedoheptulose 7-phosphate + D-Glyceraldehyde 3-phosphate <=> D-Ribose 5-phosphate + D-Xylulose 5-phosphate. Reaction R01641 (BFV64_15750, BFV64_15755, BFV64_16265, BFV64_19130), as in step 6 of module M00004.
Step 12: D-Ribose 5-phosphate <=> D-Ribulose 5-phosphate. Reaction R01056 (BFV64_19090), as in step 5 of module M00004.
Step 13: From the product of step 11: D-Xylulose 5-phosphate <=> D-Ribulose 5-phosphate. Reaction R01529 (BFV64_21855), as in step 4 of module M00004.
Step 14: D-Ribulose 5-phosphate => D-Ribulose 1,5-bisphosphate. ATP + D-Ribulose 5-phosphate <=> ADP + D-Ribulose 1,5-bisphosphate (R01523, EC 2.7.1.19). Catalysed by phosphoribulokinase: BFV64_21775.

## Reductive citrate cycle (Arnon-Buchanan cycle) (module M00173, partly present)
Step 1: Acetyl-CoA <=> Pyruvate. Reaction R01196 (BFV64_12095), as in the alternative to steps 1-3 of module M00307. Alternatively: Reaction R10866 (BFV64_12095), as in the alternative to steps 1-3 of module M00307.
Step 2: Pyruvate => Phosphoenolpyruvate. ATP + Pyruvate + H2O <=> AMP + Phosphoenolpyruvate + Orthophosphate (R00199, EC 2.7.9.2). Catalysed by pyruvate, water dikinase: BFV64_09375.
Step 3: Phosphoenolpyruvate => Oxaloacetate. Orthophosphate + Oxaloacetate <=> H2O + Phosphoenolpyruvate + CO2 (R00345, EC 4.1.1.31). Catalysed by phosphoenolpyruvate carboxylase: BFV64_22895.
Step 4: Oxaloacetate <=> (S)-Malate. Reaction R00342 (BFV64_21085), as in step 10 of module M00009.
Step 5: (S)-Malate <=> Fumarate. Reaction R01082 (BFV64_10205, BFV64_14365, BFV64_10210), as in step 9 of module M00009.
Step 6: Fumarate <=> Succinate. Reaction R02164 (BFV64_06265, BFV64_06270, sdhC, BFV64_06260, BFV64_01655, BFV64_01650, BFV64_01645, BFV64_01640), as in step 8 of module M00009.
Step 7: Succinate <=> Succinyl-CoA. Reaction R00405 (BFV64_06290, BFV64_06285), as in step 7 of module M00009.
Step 8: Succinyl-CoA <=> 2-Oxoglutarate. Reaction R01197.
Step 9: 2-Oxoglutarate <=> Isocitrate. Reaction R00267 (BFV64_08910), as in step 3 of module M00009.
Step 10: Isocitrate => cis-Aconitate. Reaction R01900 (BFV64_03535, BFV64_12410), as in step 2 of module M00009.
Step 11: cis-Aconitate => Citrate. Reaction R01325 (BFV64_03535, BFV64_12410), as in step 2 of module M00009.
Step 12: Citrate => (3S)-Citryl-CoA. Reaction R01322.
Step 13: (3S)-Citryl-CoA => Oxaloacetate + Acetyl-CoA. Reaction R00354.

## Further reactions
Acetyl-CoA => Malonyl-CoA. ATP + Acetyl-CoA + HCO3- <=> ADP + Orthophosphate + Malonyl-CoA (R00742, EC 6.4.1.2). Catalysed by acetyl-CoA carboxylase, biotin carboxylase subunit: BFV64_21205; acetyl-CoA carboxylase carboxyl transferase subunit alpha: BFV64_03915; acetyl-CoA carboxylase carboxyl transferase subunit beta: BFV64_15865; acetyl-CoA carboxylase biotin carboxyl carrier protein: BFV64_21200.
3-Hydroxypropionyl-CoA => Propenoyl-CoA. 3-Hydroxypropionyl-CoA <=> Propenoyl-CoA + H2O (R03045, EC 4.2.1.17). Catalysed by 3-hydroxyacyl-CoA dehydrogenase / enoyl-CoA hydratase / 3-hydroxybutyryl-CoA epimerase: BFV64_15950; 3-hydroxyacyl-CoA dehydrogenase / enoyl-CoA hydratase / 3-hydroxybutyryl-CoA epimerase / enoyl-CoA isomerase: BFV64_22410.
Crotonoyl-CoA <=> (S)-3-Hydroxybutanoyl-CoA. (S)-3-Hydroxybutanoyl-CoA <=> Crotonoyl-CoA + H2O (R03026, EC 4.2.1.17). Catalysed by 3-hydroxyacyl-CoA dehydrogenase / enoyl-CoA hydratase / 3-hydroxybutyryl-CoA epimerase: BFV64_15950; 3-hydroxyacyl-CoA dehydrogenase / enoyl-CoA hydratase / 3-hydroxybutyryl-CoA epimerase / enoyl-CoA isomerase: BFV64_22410.
(S)-3-Hydroxybutanoyl-CoA <=> Acetoacetyl-CoA. (S)-3-Hydroxybutanoyl-CoA + NAD+ <=> Acetoacetyl-CoA + NADH + H+ (R01975, EC 1.1.1.35). Catalysed by 3-hydroxyacyl-CoA dehydrogenase / enoyl-CoA hydratase / 3-hydroxybutyryl-CoA epimerase: BFV64_15950; 3-hydroxyacyl-CoA dehydrogenase / enoyl-CoA hydratase / 3-hydroxybutyryl-CoA epimerase / enoyl-CoA isomerase: BFV64_22410.
Acetoacetyl-CoA <=> Acetyl-CoA. 2 Acetyl-CoA <=> CoA + Acetoacetyl-CoA (R00238, EC 2.3.1.9). Catalysed by acetyl-CoA C-acetyltransferase: BFV64_09315, BFV64_17830, BFV64_18875.
Hydrogen peroxide => Oxygen. 2 Hydrogen peroxide <=> Oxygen + 2 H2O (R00009, EC 1.11.1.6). Catalysed by catalase: BFV64_09185.
Glycine => L-Serine. 5,10-Methylenetetrahydrofolate + Glycine + H2O <=> Tetrahydrofolate + L-Serine (R00945, EC 2.1.2.1). Catalysed by glycine hydroxymethyltransferase: BFV64_16740.
(S)-Malate <=> Pyruvate. (S)-Malate + NAD+ <=> Pyruvate + CO2 + NADH + H+ (R00214, EC 1.1.1.38). Catalysed by malate dehydrogenase (oxaloacetate-decarboxylating): BFV64_11750.
CO2 => Formate. CO2 + Hydrogen <=> Formate (R12754, EC 1.17.98.5). Catalysed by formate dehydrogenase (hydrogenase) / hydrogen-dependent carbon dioxide reductase: BFV64_09455.
10-Formyltetrahydrofolate => 5,10-Methenyltetrahydrofolate. 5,10-Methenyltetrahydrofolate + H2O <=> 10-Formyltetrahydrofolate + H+ (R01655, EC 3.5.4.9). Catalysed by methylenetetrahydrofolate dehydrogenase (NADP+) / methenyltetrahydrofolate cyclohydrolase: BFV64_05355.
5,10-Methenyltetrahydrofolate => 5,10-Methylenetetrahydrofolate. 5,10-Methylenetetrahydrofolate + NADP+ <=> 5,10-Methenyltetrahydrofolate + NADPH (R01220, EC 1.5.1.5). Catalysed by methylenetetrahydrofolate dehydrogenase (NADP+) / methenyltetrahydrofolate cyclohydrolase: BFV64_05355.
5,10-Methylenetetrahydrofolate => 5-Methyltetrahydrofolate. 5-Methyltetrahydrofolate + NAD+ <=> 5,10-Methylenetetrahydrofolate + NADH + H+ (R07168, EC 1.5.1.54). Catalysed by methylenetetrahydrofolate reductase (NADH): BFV64_22920.
3-Oxopropanoate => Acetyl-CoA. 3-Oxopropanoate + CoA + NAD+ <=> Acetyl-CoA + CO2 + NADH + H+ (R00705, EC 1.2.1.18, 1.2.1.27). Catalysed by malonate-semialdehyde dehydrogenase (acetylating) / methylmalonate-semialdehyde dehydrogenase: BFV64_16495.
3-Oxopropanoate => Acetyl-CoA. 3-Oxopropanoate + CoA + NADP+ <=> Acetyl-CoA + CO2 + NADPH + H+ (R00706, EC 1.2.1.18). Catalysed by malonate-semialdehyde dehydrogenase (acetylating) / methylmalonate-semialdehyde dehydrogenase: BFV64_16495.
2-Dehydro-3-deoxy-D-gluconate => 2-Dehydro-3-deoxy-6-phospho-D-gluconate. ATP + 2-Dehydro-3-deoxy-D-gluconate <=> ADP + 2-Dehydro-3-deoxy-6-phospho-D-gluconate (R01541, EC 2.7.1.45). Catalysed by 2-dehydro-3-deoxygluconokinase: BFV64_00795, BFV64_22280.
Oxaloacetate => Phosphoenolpyruvate. ATP + Oxaloacetate <=> ADP + Phosphoenolpyruvate + CO2 (R00341, EC 4.1.1.49). Catalysed by phosphoenolpyruvate carboxykinase (ATP): BFV64_21940.
(S)-Malate <=> Pyruvate + CO2. (S)-Malate + NADP+ <=> Pyruvate + CO2 + NADPH + H+ (R00216, EC 1.1.1.40). Catalysed by malate dehydrogenase (oxaloacetate-decarboxylating)(NADP+): BFV64_16255.
D-Ribose 5-phosphate <=> 5-Phospho-alpha-D-ribose 1-diphosphate. ATP + D-Ribose 5-phosphate <=> AMP + 5-Phospho-alpha-D-ribose 1-diphosphate (R01049, EC 2.7.6.1). Catalysed by ribose-phosphate pyrophosphokinase: BFV64_13110.
(Z)-But-2-ene-1,2,3-tricarboxylate <=> (2S,3R)-3-Hydroxybutane-1,2,3-tricarboxylate. (2S,3R)-3-Hydroxybutane-1,2,3-tricarboxylate <=> (Z)-But-2-ene-1,2,3-tricarboxylate + H2O (R04425, EC 4.2.1.99). Catalysed by aconitate hydratase 2 / 2-methylisocitrate dehydratase: BFV64_03535; aconitate hydratase A / 2-methylisocitrate dehydratase: BFV64_12410.
Succinate semialdehyde <=> 4-Hydroxybutanoic acid. 4-Hydroxybutanoic acid + NAD+ <=> Succinate semialdehyde + NADH + H+ (R01644, EC 1.1.1.61). Catalysed by 4-hydroxybutyrate dehydrogenase / sulfolactaldehyde 3-reductase: BFV64_23245.
(S)-3-Hydroxybutanoyl-CoA <=> Acetoacetyl-CoA. (S)-3-Hydroxybutanoyl-CoA + NADP+ <=> Acetoacetyl-CoA + NADPH + H+ (R01976, EC 1.1.1.157). Catalysed by 3-hydroxybutyryl-CoA dehydrogenase: BFV64_10705.
2-Oxoglutarate => Succinyl-CoA. 2-Oxoglutarate + CoA + NAD+ <=> Succinyl-CoA + CO2 + NADH + H+ (R08549, EC 1.2.1.105). Catalysed by 2-oxoglutarate dehydrogenase E1 component: BFV64_06275; dihydrolipoyl dehydrogenase: BFV64_03515; 2-oxoglutarate dehydrogenase E2 component (dihydrolipoamide succinyltransferase): BFV64_06280.
alpha-D-Glucose 6-phosphate <=> beta-D-Fructose 6-phosphate (R02740, EC 5.3.1.9). Catalysed by glucose-6-phosphate isomerase: BFV64_01135.
L-Serine => Ammonia + Pyruvate. L-Serine <=> Pyruvate + Ammonia (R00220, EC 4.3.1.17, 4.3.1.19). Catalysed by L-serine dehydratase: BFV64_13500, BFV64_18665; threonine dehydratase: BFV64_20560, BFV64_22765.
Ammonia => Carbamoyl phosphate. ATP + Ammonia + HCO3- <=> ADP + Carbamoyl phosphate + H2O (R00150, EC 2.7.2.2). Catalysed by carbamate kinase: BFV64_02235, BFV64_18015.
Formate => CO2. Formate + NAD+ <=> H+ + CO2 + NADH (R00519, EC 1.17.1.9). Catalysed by formate dehydrogenase major subunit: BFV64_23160, BFV64_23165; formate dehydrogenase iron-sulfur subunit: BFV64_23170; formate dehydrogenase subunit gamma: BFV64_23175.
D-Gluconic acid => 6-Phospho-D-gluconate. ATP + D-Gluconic acid <=> ADP + 6-Phospho-D-gluconate (R01737, EC 2.7.1.12). Catalysed by gluconokinase: gntK (BFV64_01360).
Formaldehyde => Formate. S-Formylglutathione + H2O <=> Formate + Glutathione (R00527, EC 3.1.2.12). Catalysed by S-formylglutathione hydrolase: BFV64_15205.
Formaldehyde => Formate. S-(Hydroxymethyl)glutathione + NAD+ <=> S-Formylglutathione + NADH + H+ (R06983, EC 1.1.1.284). Catalysed by S-(hydroxymethyl)glutathione dehydrogenase / alcohol dehydrogenase: BFV64_11110.
Formamide => Formate + Ammonia. Formamide + H2O <=> Formate + Ammonia (R00524, EC 3.5.1.49). Catalysed by formamidase: amiF (BFV64_20100).

## Modules complete in this genome
Serine biosynthesis, glycerate-3P => serine (M00020)
Cysteine biosynthesis, serine => cysteine (M00021)
Citrate cycle, first carbon oxidation, oxaloacetate => 2-oxoglutarate (M00010)
Citrate cycle, second carbon oxidation, 2-oxoglutarate => oxaloacetate (M00011)
Glyoxylate cycle (M00012)
Glycolysis, core module involving three-carbon compounds (M00002)
Pentose phosphate pathway (Pentose phosphate cycle) (M00004)
PRPP biosynthesis, ribose-5P => PRPP (M00005)
Pentose phosphate pathway, oxidative phase, glucose-6P => ribulose-5P (M00006)
Glycolysis (Embden-Meyerhof pathway), glucose => pyruvate (M00001)
Pentose phosphate pathway, non-oxidative phase, fructose-6P => ribose-5P (M00007)
Entner-Doudoroff pathway, glucose-6P => glyceraldehyde-3P + pyruvate (M00008)
Citrate cycle (TCA cycle, Krebs cycle) (M00009)
Glycine cleavage system (M00621)
Phosphate acetyltransferase-acetate kinase pathway, acetyl-CoA => acetate (M00579)
CAM (Crassulacean acid metabolism), dark (M00168)
Pyruvate oxidation, pyruvate => acetyl-CoA (M00307)
